One subsystem of AGORA2 Acinetobacter baumannii Ab44444, a genome-scale metabolic model of Acinetobacter baumannii Ab44444, version 2.01: 24 reactions and 20 genes.

1. 4-amino-4-deoxychorismate synthase, EC 2.6.1.85
   chorismate + L-glutamine → 4-amino-4-deoxychorismate + L-glutamate  (cytosol)
   Genes: 1168591.3.1046_21.peg or 1168591.3.1104_22.peg

2. 4-aminobenzoate synthase, EC 4.1.3.38
   4-amino-4-deoxychorismate → 4-Aminobenzoate + H+ + Pyruvate  (cytosol)
   Genes: 1168591.3.861.peg

3. dihydropteroate synthase, EC 2.5.1.15
   2-Amino-4-hydroxy-6-hydroxymethyl-7,8-dihydropteridine + 4-Aminobenzoate → Dihydropteroate + H2O  (cytosol)
   Genes: W9M_RS07790

4. dihydrofolate synthase, EC 6.3.2.12
   ATP + Dihydropteroate + L-glutamate → ADP + 7,8-Dihydrofolate + H+ + phosphate  (cytosol)
   Genes: 1168591.3.556_11_19.peg

5. dihydrofolate reductase, EC 1.5.1.3
   7,8-Dihydrofolate + NADP+ ⇌ Folate + NADPH  (cytosol)
   Genes: W9M_RS19450

6. Dihydrofolate Reductase, EC 1.5.1.3
   7,8-Dihydrofolate + H+ + NADPH ⇌ NADP+ + 5,6,7,8-Tetrahydrofolate  (cytosol)
   Genes: 1168591.3.2098_12.peg or 1168591.3.3093_12.peg

7. TetrahydrofolateL-glutamate gamma-ligase (ADP-forming), EC 6.3.2.17
   ATP + L-glutamate + 5,6,7,8-Tetrahydrofolate → ADP + H+ + phosphate + Tetrahydrofolyl-[Glu](2)  (cytosol)
   Genes: 1168591.3.556_11_19.peg

8. dihydropteroate synthase, EC 2.5.1.15
   2-Amino-4-hydroxy-6-hydroxymethyl-7,8-dihydropteridine diphosphate + 4-Aminobenzoate → Dihydropteroate + Diphosphate  (cytosol)
   Genes: 1168591.3.743.peg

9. Folylpolyglutamate Synthetase (10Fthf), EC 6.3.2.17
   10-Formyltetrahydrofolate + ATP + 4 L-glutamate → 10-formyltetrahydrofolate-[Glu](5) + ADP + 3 H2O + H+ + phosphate  (cytosol)
   Genes: W9M_RS06860 and W9M_RS06860

10. alkaline phosphatase (Dihydroneopterin), EC 3.1.3.1
   7,8-dihydroneopterin 3-triphosphate(4-) + 3 H2O → Dihydroneopterin + 2 H+ + 3 phosphate  (cytosol)
   Genes: W9M_RS19415

11. dihydroneopterin aldolase, EC 4.1.2.25
   Dihydroneopterin → 2-Amino-4-hydroxy-6-hydroxymethyl-7,8-dihydropteridine + glycolaldehyde  (cytosol)
   Genes: 1168591.3.1754_7.peg

12. 2-amino-4-hydroxy-6-hydroxymethyldihydropteridine diphosphokinase, EC 2.7.6.3
   2-Amino-4-hydroxy-6-hydroxymethyl-7,8-dihydropteridine + ATP → 2-Amino-4-hydroxy-6-hydroxymethyl-7,8-dihydropteridine diphosphate + AMP + H+  (cytosol)
   Genes: 1168591.3.1755.peg or 1168591.3.2972.peg

13. Meso-diaminopimelate D-dehydrogenase, EC 1.4.1.16
   meso-2,6-Diaminoheptanedioate + H2O + NADP+ ⇌ H+ + L-2-Amino-6-oxopimelate + NADPH + Ammonium  (cytosol)
   Genes: 1168591.3.790.peg

14. Dihydroneopterin triphosphate pyrophosphatase, EC 3.6.1.-
   7,8-dihydroneopterin 3-triphosphate(4-) + H2O → Dihydroneopterin monophosphate + H+ + Diphosphate  (cytosol)

15. Dihydroneopterin monophosphate dephosphorylase, EC 3.6.1.-
   Dihydroneopterin monophosphate + H2O → Dihydroneopterin + phosphate  (cytosol)

16. 5-Formethyltetrahydrofolate Cyclo-Ligase, EC 6.3.3.2
   5-formyltetrahydrofolate(2-) + ATP → ADP + 5,10-Methenyltetrahydrofolate + phosphate  (cytosol)
   Genes: W9M_RS11460

17. Methenyltetrahydrofolate Cyclohydrolase, EC 3.5.4.9
   H2O + 5,10-Methenyltetrahydrofolate ⇌ 10-Formyltetrahydrofolate + H+  (cytosol)
   Genes: W9M_RS07825 and W9M_RS07825

18. formyltetrahydrofolate deformylase, EC 3.5.1.10
   10-Formyltetrahydrofolate + H2O → Formate + H+ + 5,6,7,8-Tetrahydrofolate  (cytosol)
   Genes: W9M_RS19480

19. Methylenetetrahydrofolate Dehydrogenase (NADP), EC 1.5.1.5
   5,10-Methylenetetrahydrofolate + NADP+ ⇌ 5,10-Methenyltetrahydrofolate + NADPH  (cytosol)
   Genes: W9M_RS07825 and W9M_RS07825

20. methylenetetrahydrofolate reductase NADPH2, EC 1.5.1.20
   5-Methyltetrahydrofolate + NADP+ ⇌ 2 H+ + 5,10-Methylenetetrahydrofolate + NADPH  (cytosol)
   Genes: W9M_RS11920

21. GTP 7, 8-8, 9-Dihydrolase, EC 3.5.4.16
   GTP + H2O → Formamidopyrimidine nucleoside triphosphate  (cytosol)
   Genes: W9M_RS09245

22. Formamidopyrimidine Nucleoside Triphosphate 7, 8-8, 9-Dihydrolase, EC 3.5.4.16
   Formamidopyrimidine nucleoside triphosphate + H2O → 2,5-Diaminopyrimidine nucleoside triphosphate + Formate + H+  (cytosol)
   Genes: W9M_RS09245

23. GTP 7, 8-8, 9-Dihydrolase, EC 3.5.4.16
   2,5-Diaminopyrimidine nucleoside triphosphate → 2,5-Diamino-6-(5-triphosphoryl-3,4-trihydroxy-2-oxopentyl)- amino-4-oxopyrimidine  (cytosol)
   Genes: W9M_RS09245

24. 2-Amino-4-Hydroxy-6- (Erythro-1, 2, 3-Trihydroxypropyl) Dihydropteridine Triphosphate 7, 8-8, 9-Dihydrolase, EC 3.5.4.16
   7,8-dihydroneopterin 3-triphosphate(4-) + H2O → 2,5-Diamino-6-(5-triphosphoryl-3,4-trihydroxy-2-oxopentyl)- amino-4-oxopyrimidine  (cytosol)
   Genes: W9M_RS09245

Subsystem: Folate metabolism